Riboflavin metabolism in Serratia marcescens WW4
Subsystem of Path2Models BMID000000142269, a genome-scale metabolic model of Serratia marcescens WW4. It holds 12 reactions and 9 genes.
The model assigns no subsystems; reactions are grouped by the KEGG pathway of their KEGG reaction, so a group may be only a fragment of its pathway. Arrows are two-way because the pipeline did not curate directions.

1. ATP:FMN adenylyltransferase (MNXR55426_i), EC 2.7.7.2
   H(+) + ATP + flavin mononucleotide ⇌ diphosphate(3-) + FAD  (intracellular)
   Genes: SMWW4_v1c06890
   KEGG R00161

2. GTP 7,8-8,9-dihydrolase (diphosphate-forming) (MNXR2835_i), EC 3.5.4.25
   3 H2O + GTP ⇌ 2 H(+) + diphosphate(3-) + formate + 2,5-diamino-4-hydroxy-6-(5-phosphonatoribosylamino)pyrimidine(3-)  (intracellular)
   Genes: SMWW4_v1c26510
   KEGG R00425

3. 2,5-Diamino-6-hydroxy-4-(5-phosphoribosylamino)-pyrimidine 2-aminohydrolase (MNXR1583_i), EC 3.5.4.26
   H(+) + H2O + 2,5-diamino-4-hydroxy-6-(5-phosphonatoribosylamino)pyrimidine(3-) ⇌ NH4(+) + 5-amino-6-(5-phospho-D-ribosylamino)uracil  (intracellular)
   Genes: SMWW4_v1c10150
   KEGG R03459

4. 5-amino-6-(5-phosphoribitylamino)uracil:NADP+ 1'-oxidoreductase (MNXR745_i), EC 1.1.1.193
   H(+) + 5-amino-6-(5-phospho-D-ribosylamino)uracil + NADPH ⇌ 5-amino-6-(5-phospho-D-ribitylamino)uracil + NADP(+)  (intracellular)
   Genes: SMWW4_v1c10150
   KEGG R03458

5. FMNH2:NADP+ oxidoreductase (MNXR55424_i), EC 1.5.1.-, 1.5.1.29, 1.5.1.38, 1.5.1.39
   2 H(+) + flavin mononucleotide + NADPH ⇌ FMNH2 + NADP(+)  (intracellular)
   Genes: SMWW4_v1c17220 or SMWW4_v1c02610
   KEGG R05706

6. FMNH2:NAD+ oxidoreductase (MNXR55427_i), EC 1.5.1.-, 1.5.1.29, 1.5.1.39, 1.5.1.41, 1.5.1.42
   2 H(+) + NADH(2-) + flavin mononucleotide ⇌ FMNH2 + NAD(+)  (intracellular)
   Genes: SMWW4_v1c02610 or SMWW4_v1c17220
   KEGG R05705

7. D-ribulose 5-phosphate formate-lyase (L-3,4-dihydroxybutan-2-one 4-phosphate-forming) (MNXR55201_i), EC 4.1.99.12
   H(+) + 1-deoxy-L-glycero-tetrulose 4-phosphate + formate ⇌ D-ribulose 5-phosphate(2-)  (intracellular)
   Genes: SMWW4_v1c42110
   KEGG R07281

8. riboflavin-5-phosphate phosphohydrolase (acid optimum) (MNXR54973_i), EC 3.1.3.-, 3.1.3.2
   H2O + flavin mononucleotide ⇌ riboflavin + phosphate  (intracellular)
   Genes: SMWW4_v1c00390
   KEGG R00548

9. ATP:riboflavin 5'-phosphotransferase (MNXR55877_i), EC 2.7.1.26
   H(+) + flavin mononucleotide + ADP ⇌ riboflavin + ATP  (intracellular)
   Genes: SMWW4_v1c06890
   KEGG R00549

10. 6,7-Dimethyl-8-(1-D-ribityl)lumazine:6,7-dimethyl-8-(1-D-ribityl)lumazine 2,3-butanediyltransferase (MNXR4584_i), EC 2.5.1.9
   H(+) + riboflavin + 5-amino-6-(D-ribitylamino)uracil ⇌ H(+) + 2 6,7-dimethyl-8-(1-D-ribityl)lumazine  (intracellular)
   Genes: SMWW4_v1c22190
   KEGG R00066

11. 5-amino-6-(D-ribitylamino)uracil butanedionetransferase (MNXR55878_i), EC 2.5.1.78, 2.5.1.9
   H(+) + 6,7-dimethyl-8-(1-D-ribityl)lumazine + 2 H2O + phosphate ⇌ H(+) + 1-deoxy-L-glycero-tetrulose 4-phosphate + 5-amino-6-(D-ribitylamino)uracil  (intracellular)
   Genes: SMWW4_v1c10160
   KEGG R04457

12. CTP:riboflavin 5'-phosphotransferase (MNXR57281_i), EC 2.7.1.161
   H(+) + CDP + flavin mononucleotide ⇌ riboflavin + CTP(3-)  (intracellular)
   Genes: SMWW4_v1c06890
   KEGG R08574

Genes: SMWW4_v1c42110, SMWW4_v1c06890, SMWW4_v1c00390, SMWW4_v1c26510, SMWW4_v1c10150, SMWW4_v1c10160, SMWW4_v1c22190, SMWW4_v1c17220, SMWW4_v1c02610